Fructose and mannose metabolism in Methanococcus maripaludis X1
Subsystem of KBase model GCF_000220645.1, a genome-scale metabolic model of Methanococcus maripaludis X1. It holds 4 reactions and 5 genes.
The model file names no subsystems; reactions are grouped by the subsystem or pathway that their identifiers have in BiGG, VMH, KEGG or MetaCyc, so a group may be only a fragment of its pathway.

- L-Fuculose1-phosphate ⇌ Glycerone-phosphate + L-Lactaldehyde in the cytosol. L-Fuculose-1-phosphate lactaldehyde-lyase (EC 4.1.2.17), encoded by fucA [GYY_RS06600].
- D-mannose-6-phosphate ⇌ D-Mannose1-phosphate in the cytosol. D-Mannose 6-phosphate 1,6-phosphomutase (EC 5.4.2.8), encoded by GYY_RS07545 and glmM [GYY_RS06075].
- GDP + D-Mannose1-phosphate ⇌ Phosphate + GDP-mannose in the cytosol. GDP:D-mannose-1-phosphate guanylyltransferase (EC 2.7.7.22), encoded by GYY_RS06085.
- GDP-mannose → H2O + GDP-4-dehydro-D-rhamnose in the cytosol. GDP-mannose 4,6-hydro-lyase (GDP-4-dehydro-6-deoxy-D-mannose-forming) (EC 4.2.1.47), encoded by gmd [GYY_RS01955].